A KEGG organism pathway
Organism: Synechococcus sp. PCC 6312 (Prokaryotes > Bacteria > Cyanobacteriota > Synechococcus)
Derived from the reference map by orthology, which does not show that the pathway is active here.

[Reactions]
- L-Methionine => S-Adenosyl-L-methionine. Orthophosphate + Diphosphate + S-Adenosyl-L-methionine <=> ATP + L-Methionine + H2O (R00177, EC 2.5.1.6). Catalysed by S-adenosylmethionine synthetase: Syn6312_2012.
- cis-beta-D-Glucosyl-2-hydroxycinnamate => cis-2-Hydroxycinnamate. cis-beta-D-Glucosyl-2-hydroxycinnamate + H2O <=> cis-2-Hydroxycinnamate + D-Glucose (R04998, EC 3.2.1.21). Catalysed by beta-glucosidase: Syn6312_3679.

Name of this pathway: Biosynthesis of various plant secondary metabolites - Synechococcus sp. PCC 6312
KEGG pathway syne00999
Class: Metabolism > Biosynthesis of other secondary metabolites
